# Metabolic pathways - Acinetobacter baumannii AB031 (part 7 of 7)
KEGG pathway abaa01100
Organism: Acinetobacter baumannii AB031 (Prokaryotes > Bacteria > other Gammaproteobacteria > Acinetobacter)
Genes are placed on KEGG's reference pathway by orthology. The organism may not use every step.

[Further reactions]
N-Methylputrescine <=> 1-Methylpyrrolinium. N-Methylputrescine + Oxygen + H+ <=> 1-Methylpyrrolinium + Hydrogen peroxide + Ammonia (R04027, EC 1.4.3.21). Catalysed by primary-amine oxidase: tynA.
3,4-Dihydroxymandelaldehyde <=> 3,4-Dihydroxyphenylethyleneglycol. 3,4-Dihydroxyphenylethyleneglycol + NAD+ <=> 3,4-Dihydroxymandelaldehyde + NADH + H+ (R04880, EC 1.1.1.1). Catalysed by alcohol dehydrogenase: IX88_12750, IX88_16770; S-(hydroxymethyl)glutathione dehydrogenase / alcohol dehydrogenase: IX88_10825; alcohol dehydrogenase: IX88_13035.
L-Glutamate 5-semialdehyde <=> L-Glutamate. L-Glutamate 5-semialdehyde + NAD+ + H2O <=> L-Glutamate + NADH + H+ (R00245, EC 1.2.1.88). Catalysed by RHH-type transcriptional regulator, proline utilization regulon repressor / proline dehydrogenase / delta 1-pyrroline-5-carboxylate dehydrogenase: putA.
3'-Phosphoadenylyl sulfate <=> Adenylyl sulfate. 3'-Phosphoadenylyl sulfate + H2O <=> Adenylyl sulfate + Orthophosphate (R00508, EC 3.1.3.7). Catalysed by 3'(2'), 5'-bisphosphate nucleotidase: IX88_09995.
sn-Glycerol 3-phosphate <=> Glycerone phosphate. sn-Glycerol 3-phosphate + NAD+ <=> Glycerone phosphate + NADH + H+ (R00842, EC 1.1.1.94). Catalysed by glycerol-3-phosphate dehydrogenase (NAD(P)+): IX88_14295.
sn-Glycerol 3-phosphate <=> Glycerone phosphate. sn-Glycerol 3-phosphate + NADP+ <=> Glycerone phosphate + NADPH + H+ (R00844, EC 1.1.1.94). Catalysed by glycerol-3-phosphate dehydrogenase (NAD(P)+): IX88_14295.
sn-Glycerol 3-phosphate <=> Glycerol. ATP + Glycerol <=> ADP + sn-Glycerol 3-phosphate (R00847, EC 2.7.1.30). Catalysed by glycerol kinase: glpK (IX88_16510).
sn-Glycerol 3-phosphate <=> Glycerone phosphate. sn-Glycerol 3-phosphate + FAD <=> Glycerone phosphate + FADH2 (R00848, EC 1.1.5.3). Catalysed by glycerol-3-phosphate dehydrogenase: IX88_16505.
1-Organyl-2-lyso-sn-glycero-3-phosphocholine <=> 1-Radyl-2-acyl-sn-glycero-3-phosphocholine. 1-Radyl-2-acyl-sn-glycero-3-phosphocholine + H2O <=> 1-Organyl-2-lyso-sn-glycero-3-phosphocholine + Carboxylate (R07387, EC 3.1.1.4). Catalysed by phospholipase A1/A2: IX88_11770.
1,2-Diacyl-sn-glycerol <=> Phosphatidate. ATP + 1,2-Diacyl-sn-glycerol <=> ADP + Phosphatidate (R02240, EC 2.7.1.107). Catalysed by diacylglycerol kinase (ATP): IX88_16475.
Ethanolamine <=> Acetaldehyde. Ethanolamine <=> Acetaldehyde + Ammonia (R00749, EC 4.3.1.7). Catalysed by ethanolamine ammonia-lyase large subunit: IX88_13060; ethanolamine ammonia-lyase small subunit: IX88_13065.
CDP-diacylglycerol <=> Phosphatidylglycerophosphate. CDP-diacylglycerol + sn-Glycerol 3-phosphate <=> CMP + Phosphatidylglycerophosphate (R01801, EC 2.7.8.5). Catalysed by CDP-diacylglycerol---glycerol-3-phosphate 3-phosphatidyltransferase: IX88_03855.
Phosphatidylglycerophosphate <=> Phosphatidylglycerol. Phosphatidylglycerophosphate + H2O <=> Phosphatidylglycerol + Orthophosphate (R02029, EC 3.1.3.27). Catalysed by phosphatidylglycerophosphatase A: IX88_01770.
Cardiolipin <=> Phosphatidylglycerol. Phosphatidylglycerol + Phosphatidylethanolamine <=> Cardiolipin + Ethanolamine (R11062, EC 2.7.8.-). Catalysed by cardiolipin synthase C: IX88_10800, IX88_17895.
D-Glucose 6-phosphate <=> D-Fructose 6-phosphate (R00771, EC 5.3.1.9). Catalysed by glucose-6-phosphate isomerase: IX88_02640.
Glutathione <=> Cys-Gly. Glutathione + H2O <=> Cys-Gly + L-Glutamate (R00494, EC 3.4.19.13). Catalysed by gamma-glutamyltranspeptidase / glutathione hydrolase: IX88_06530.
Cys-Gly <=> Glycine + L-Cysteine. Cys-Gly + H2O <=> L-Cysteine + Glycine (R00899, EC 3.4.11.1, 3.4.11.2, 3.4.13.-). Catalysed by leucyl aminopeptidase: IX88_03375; aminopeptidase N: IX88_13000; dipeptidase D: IX88_14365.
Glutathione <=> (5-L-Glutamyl)-L-amino acid. Glutathione + L-Amino acid <=> Cys-Gly + (5-L-Glutamyl)-L-amino acid (R01262, EC 2.3.2.2). Catalysed by gamma-glutamyltranspeptidase / glutathione hydrolase: IX88_06530.
Glutathione <=> R-S-Glutathione. RX + Glutathione <=> Halide + R-S-Glutathione (R03522, EC 2.5.1.18). Catalysed by glutathione S-transferase: IX88_02105, IX88_02985, IX88_04320, IX88_08055, IX88_08070, IX88_09020, IX88_09405, IX88_12975.
R-S-Glutathione <=> R-S-Cysteinylglycine. R-S-Glutathione + H2O <=> R-S-Cysteinylglycine + L-Glutamate (R03916, EC 2.3.2.2). Catalysed by gamma-glutamyltranspeptidase / glutathione hydrolase: IX88_06530.
R-S-Cysteinylglycine <=> S-Substituted L-cysteine. R-S-Cysteinylglycine + H2O <=> S-Substituted L-cysteine + Glycine (R04951, EC 3.4.11.1, 3.4.11.2, 3.4.13.-). Catalysed by leucyl aminopeptidase: IX88_03375; aminopeptidase N: IX88_13000; dipeptidase D: IX88_14365.
Glutathione disulfide <=> Glutathione. Hydrogen peroxide + 2 Glutathione <=> Glutathione disulfide + 2 H2O (R00274, EC 1.11.1.9). Catalysed by glutathione peroxidase: IX88_03085, IX88_09300.
L-Fuculose 1-phosphate <=> Glycerone phosphate. L-Fuculose 1-phosphate <=> Glycerone phosphate + (S)-Lactaldehyde (R02262, EC 4.1.2.17). Catalysed by L-fuculose-phosphate aldolase: IX88_03310.
Nitroalkane <=> Nitrite. Ethylnitronate + Oxygen + Reduced FMN <=> Acetaldehyde + Nitrite + FMN + H2O (R00025, EC 1.13.12.16). Catalysed by nitronate monooxygenase: IX88_15670.
(R)-Malate <=> Pyruvate. (R)-Malate + NAD+ <=> Pyruvate + CO2 + NADH + H+ (R00215, EC 1.1.1.83). Catalysed by tartrate dehydrogenase/decarboxylase / D-malate dehydrogenase: IX88_06235.
4-Hydroxy-2-oxoglutarate <=> Glyoxylate. 4-Hydroxy-2-oxoglutarate <=> Pyruvate + Glyoxylate (R00470, EC 4.1.3.42). Catalysed by 2-dehydro-3-deoxyphosphogluconate aldolase / (4S)-4-hydroxy-2-oxoglutarate aldolase: IX88_04730.
L-Asparagine <=> L-Aspartate. L-Asparagine + H2O <=> L-Aspartate + Ammonia (R00485, EC 3.5.1.1, 3.5.1.38). Catalysed by L-asparaginase: IX88_04415; glutamin-(asparagin-)ase: IX88_09280.
ITP <=> IMP. ITP + H2O <=> IMP + Diphosphate (R00720, EC 3.6.1.66). Catalysed by XTP/dITP diphosphohydrolase: IX88_04645; nucleoside triphosphate diphosphatase: IX88_05110.
ITP <=> IDP. ATP + IDP <=> ADP + ITP (R00722, EC 2.7.4.6). Catalysed by nucleoside-diphosphate kinase: IX88_04790.
Ethanol <=> Acetaldehyde. Ethanol + NADP+ <=> Acetaldehyde + NADPH + H+ (R00746, EC 1.1.1.2). Catalysed by alcohol/geraniol dehydrogenase (NADP+): IX88_01975; alcohol dehydrogenase (NADP+): IX88_11120.
Ethanol <=> Acetaldehyde. Ethanol + NAD+ <=> Acetaldehyde + NADH + H+ (R00754, EC 1.1.1.1). Catalysed by alcohol dehydrogenase: IX88_12750, IX88_16770; S-(hydroxymethyl)glutathione dehydrogenase / alcohol dehydrogenase: IX88_10825; alcohol dehydrogenase: IX88_13035.
ADP-ribose <=> D-Ribose 5-phosphate. ADP-ribose + H2O <=> AMP + D-Ribose 5-phosphate (R01054, EC 3.6.1.13, 3.6.1.-). Catalysed by ADP-ribose diphosphatase: IX88_03480.
Histamine <=> L-Histidine. L-Histidine <=> Histamine + CO2 (R01167, EC 4.1.1.22). Catalysed by histidine decarboxylase: IX88_15190.
O-Acetyl-L-homoserine <=> L-Homocysteine. O-Acetyl-L-homoserine + Hydrogen sulfide <=> L-Homocysteine + Acetate (R01287, EC 2.5.1.49). Catalysed by O-acetylhomoserine (thiol)-lyase: IX88_00890.
Acyl-[acyl-carrier protein] <=> trans-2,3-Dehydroacyl-[acyl-carrier protein]. Acyl-[acyl-carrier protein] + NADP+ <=> trans-2,3-Dehydroacyl-[acyl-carrier protein] + NADPH + H+ (R01404, EC 1.3.1.10). Catalysed by enoyl-[acyl-carrier protein] reductase I: IX88_04870.
D-Xylonate <=> 2-Dehydro-3-deoxy-D-xylonate. D-Xylonate <=> 2-Dehydro-3-deoxy-D-xylonate + H2O (R02429, EC 4.2.1.82). Catalysed by xylonate dehydratase: IX88_11165.
Cob(I)alamin <=> Cobamide coenzyme. ATP + Cob(I)alamin <=> Triphosphate + Cobamide coenzyme (R01492, EC 2.5.1.17). Catalysed by cob(I)alamin adenosyltransferase: IX88_17565.
Deoxycytidine <=> dCMP. dCMP + H2O <=> Deoxycytidine + Orthophosphate (R01664, EC 3.1.3.5). Catalysed by 5'-nucleotidase: IX88_10750; 5'/3'-nucleotidase: IX88_15360.
Pyridoxal <=> Pyridoxamine. Pyridoxamine + H2O + Oxygen <=> Pyridoxal + Ammonia + Hydrogen peroxide (R01710, EC 1.4.3.5). Catalysed by pyridoxamine 5'-phosphate oxidase: IX88_01375.
Pyridoxal <=> Pyridoxine. Pyridoxine + Oxygen <=> Pyridoxal + Hydrogen peroxide (R01711, EC 1.4.3.5). Catalysed by pyridoxamine 5'-phosphate oxidase: IX88_01375.
(R)-S-Lactoylglutathione <=> (R)-Lactate. (R)-S-Lactoylglutathione + H2O <=> Glutathione + (R)-Lactate (R01736, EC 3.1.2.6). Catalysed by hydroxyacylglutathione hydrolase: IX88_04205, IX88_13510.
2-Keto-D-gluconic acid <=> D-Gluconic acid. D-Gluconic acid + NADP+ <=> 2-Keto-D-gluconic acid + NADPH + H+ (R01739, EC 1.1.1.215). Catalysed by glyoxylate/hydroxypyruvate/2-ketogluconate reductase: IX88_13910.
O-Acetyl-L-homoserine <=> L-Homoserine. Acetyl-CoA + L-Homoserine <=> CoA + O-Acetyl-L-homoserine (R01776, EC 2.3.1.31). Catalysed by homoserine O-acetyltransferase/O-succinyltransferase: IX88_04660.
Quinate <=> 3-Dehydroquinate. Quinate + PQQ <=> PQQH2 + 3-Dehydroquinate (R01873, EC 1.1.5.8). Catalysed by quinate dehydrogenase (quinone): IX88_11575.
O-Acetyl-L-homoserine <=> L-Homocysteine. O-Acetyl-L-homoserine + Thiosulfate + Thioredoxin + H+ <=> L-Homocysteine + Sulfite + Thioredoxin disulfide + Acetate (R02026). Catalysed by O-acetylhomoserine (thiol)-lyase: IX88_00890.
Arachidonate <=> Phosphatidylcholine. Phosphatidylcholine + H2O <=> 1-Acyl-sn-glycero-3-phosphocholine + Arachidonate (R01317, EC 3.1.1.4). Catalysed by phospholipase A1/A2: IX88_11770.
Nicotinamide-beta-riboside <=> Nicotinamide D-ribonucleotide. Nicotinamide D-ribonucleotide + H2O <=> Nicotinamide-beta-riboside + Orthophosphate (R02323, EC 3.1.3.5). Catalysed by 5'-nucleotidase: IX88_10750; 5'/3'-nucleotidase: IX88_15360.
Nicotinamide D-ribonucleotide <=> NAD+. NAD+ + H2O <=> AMP + Nicotinamide D-ribonucleotide (R00103, EC 3.6.1.22, 3.6.1.9). Catalysed by NAD+ diphosphatase: IX88_07300; nucleoside triphosphate diphosphatase: IX88_05110.
Nicotinamide D-ribonucleotide <=> Nicotinamide. Nicotinamide D-ribonucleotide + Diphosphate <=> Nicotinamide + 5-Phospho-alpha-D-ribose 1-diphosphate (R01271, EC 2.4.2.12). Catalysed by nicotinamide phosphoribosyltransferase: IX88_11080.
Nicotinamide D-ribonucleotide <=> Nicotinate D-ribonucleotide. Nicotinamide D-ribonucleotide + H2O <=> Nicotinate D-ribonucleotide + Ammonia (R02322, EC 3.5.1.42). Catalysed by nicotinamide-nucleotide amidase: IX88_08015, IX88_08880.
Deoxyuridine <=> dUMP. dUMP + H2O <=> Deoxyuridine + Orthophosphate (R02102, EC 3.1.3.5). Catalysed by 5'-nucleotidase: IX88_10750; 5'/3'-nucleotidase: IX88_15360.
(R)-S-Lactoylglutathione <=> Methylglyoxal. (R)-S-Lactoylglutathione <=> Glutathione + Methylglyoxal (R02530, EC 4.4.1.5). Catalysed by lactoylglutathione lyase: IX88_15335.
beta-D-Fructose 6-phosphate <=> alpha-D-Glucose 6-phosphate. alpha-D-Glucose 6-phosphate <=> beta-D-Fructose 6-phosphate (R02740, EC 5.3.1.9). Catalysed by glucose-6-phosphate isomerase: IX88_02640.
3-Oxoacyl-[acyl-carrier protein] <=> (3R)-3-Hydroxyacyl-[acyl-carrier protein]. (3R)-3-Hydroxyacyl-[acyl-carrier protein] + NADP+ <=> 3-Oxoacyl-[acyl-carrier protein] + NADPH + H+ (R02767, EC 1.1.1.100). Catalysed by 3-oxoacyl-[acyl-carrier protein] reductase: IX88_06080, IX88_09005, IX88_11470, fabG.
(3R)-3-Hydroxyacyl-[acyl-carrier protein] <=> trans-2,3-Dehydroacyl-[acyl-carrier protein]. (3R)-3-Hydroxyacyl-[acyl-carrier protein] <=> trans-2,3-Dehydroacyl-[acyl-carrier protein] + H2O (R10208, EC 4.2.1.59). Catalysed by 3-hydroxyacyl-[acyl-carrier-protein] dehydratase: IX88_12050.
UDP-N-acetylmuramoyl-L-alanine <=> UDP-N-acetylmuramoyl-L-alanyl-D-glutamate. ATP + UDP-N-acetylmuramoyl-L-alanine + D-Glutamate <=> ADP + Orthophosphate + UDP-N-acetylmuramoyl-L-alanyl-D-glutamate (R02783, EC 6.3.2.9). Catalysed by UDP-N-acetylmuramoylalanine--D-glutamate ligase: murD (IX88_03455).
UDP-N-acetylmuramoyl-L-alanyl-gamma-D-glutamyl-L-lysine <=> UDPMurNAc(oyl-L-Ala-D-gamma-Glu-L-Lys-D-Ala-D-Ala). ATP + UDP-N-acetylmuramoyl-L-alanyl-gamma-D-glutamyl-L-lysine + D-Alanyl-D-alanine <=> ADP + Orthophosphate + UDPMurNAc(oyl-L-Ala-D-gamma-Glu-L-Lys-D-Ala-D-Ala) (R04573, EC 6.3.2.10). Catalysed by UDP-N-acetylmuramoyl-tripeptide--D-alanyl-D-alanine ligase: IX88_00760.
UDPMurNAc(oyl-L-Ala-D-gamma-Glu-L-Lys-D-Ala-D-Ala) <=> MurAc(oyl-L-Ala-D-gamma-Glu-L-Lys-D-Ala-D-Ala)-diphospho-undecaprenol. UDPMurNAc(oyl-L-Ala-D-gamma-Glu-L-Lys-D-Ala-D-Ala) + di-trans,poly-cis-Undecaprenyl phosphate <=> UMP + MurAc(oyl-L-Ala-D-gamma-Glu-L-Lys-D-Ala-D-Ala)-diphospho-undecaprenol (R05629, EC 2.7.8.13). Catalysed by phospho-N-acetylmuramoyl-pentapeptide-transferase: IX88_00755.
MurAc(oyl-L-Ala-D-gamma-Glu-L-Lys-D-Ala-D-Ala)-diphospho-undecaprenol <=> Undecaprenyl-diphospho-N-acetylmuramoyl-(N-acetylglucosamine)-L-alanyl-gamma-D-glutamyl-L-lysyl-D-alanyl-D-alanine. MurAc(oyl-L-Ala-D-gamma-Glu-L-Lys-D-Ala-D-Ala)-diphospho-undecaprenol + UDP-N-acetyl-alpha-D-glucosamine <=> Undecaprenyl-diphospho-N-acetylmuramoyl-(N-acetylglucosamine)-L-alanyl-gamma-D-glutamyl-L-lysyl-D-alanyl-D-alanine + UDP (R05662, EC 2.4.1.227). Catalysed by UDP-N-acetylglucosamine--N-acetylmuramyl-(pentapeptide) pyrophosphoryl-undecaprenol N-acetylglucosamine transferase: murG.
XTP <=> Xanthosine 5'-phosphate. XTP + H2O <=> Xanthosine 5'-phosphate + Diphosphate (R02720, EC 3.6.1.66). Catalysed by XTP/dITP diphosphohydrolase: IX88_04645.
Pantetheine <=> Pantetheine 4'-phosphate. ATP + Pantetheine <=> ADP + Pantetheine 4'-phosphate (R02971, EC 2.7.1.33). Catalysed by type III pantothenate kinase: IX88_05960.
UDP-N-acetylmuramoyl-L-alanine <=> UDP-N-acetylmuramate. ATP + UDP-N-acetylmuramate + L-Alanine <=> ADP + Orthophosphate + UDP-N-acetylmuramoyl-L-alanine (R03193, EC 6.3.2.8). Catalysed by UDP-N-acetylmuramate--alanine ligase: murC (IX88_01460).
2-Carboxy-2,5-dihydro-5-oxofuran-2-acetate <=> 3-Carboxy-cis,cis-muconate (R03307, EC 5.5.1.2). Catalysed by 3-carboxy-cis,cis-muconate cycloisomerase: IX88_11620.
3-Carboxy-cis,cis-muconate <=> 3,4-Dihydroxybenzoate. 3,4-Dihydroxybenzoate + Oxygen <=> 3-Carboxy-cis,cis-muconate (R01631, EC 1.13.11.3). Catalysed by protocatechuate 3,4-dioxygenase, alpha subunit: IX88_11595; protocatechuate 3,4-dioxygenase, beta subunit: IX88_11600.
2-Carboxy-2,5-dihydro-5-oxofuran-2-acetate <=> 2-Oxo-2,3-dihydrofuran-5-acetate. 2-Carboxy-2,5-dihydro-5-oxofuran-2-acetate <=> 2-Oxo-2,3-dihydrofuran-5-acetate + CO2 (R03470, EC 4.1.1.44). Catalysed by 4-carboxymuconolactone decarboxylase: IX88_11125, IX88_11605, IX88_14655.
3'-AMP <=> Adenosine. 3'-AMP + H2O <=> Adenosine + Orthophosphate (R01562, EC 3.1.3.6). Catalysed by 5'/3'-nucleotidase: IX88_15360.
3'-UMP <=> Uridine. 3'-UMP + H2O <=> Uridine + Orthophosphate (R01877, EC 3.1.3.6). Catalysed by 5'/3'-nucleotidase: IX88_15360.
Carbamate <=> Carbamoyl phosphate. ATP + Carbamate <=> ADP + Carbamoyl phosphate (R01395, EC 6.3.5.5). Catalysed by carbamoyl-phosphate synthase large subunit: carB; carbamoyl-phosphate synthase small subunit: IX88_16600.
L-Selenocysteine <=> L-Alanine + Hydrogen selenide. L-Selenocysteine + Reduced acceptor <=> Hydrogen selenide + L-Alanine + Acceptor (R03599, EC 4.4.1.16). Catalysed by cysteine desulfurase / selenocysteine lyase: IX88_08985.
Linoleate <=> Phosphatidylcholine. Phosphatidylcholine + H2O <=> 1-Acyl-sn-glycero-3-phosphocholine + Linoleate (R07064, EC 3.1.1.4). Catalysed by phospholipase A1/A2: IX88_11770.
Glutaminyl-tRNA <=> L-Glutamine. ATP + L-Glutamine + tRNA(Gln) <=> AMP + Diphosphate + Glutaminyl-tRNA (R03652, EC 6.1.1.18). Catalysed by glutaminyl-tRNA synthetase: IX88_13075.
Aminoacetone <=> Methylglyoxal. Aminoacetone + H2O + Oxygen <=> Methylglyoxal + Ammonia + Hydrogen peroxide (R02529, EC 1.4.3.21). Catalysed by primary-amine oxidase: tynA.
Phylloquinone <=> Phylloquinol. Phylloquinone + NADH + H+ <=> Phylloquinol + NAD+ (R03816, EC 1.6.5.2). Catalysed by NAD(P)H dehydrogenase (quinone): IX88_17030; NAD(P)H dehydrogenase (quinone): IX88_06200, IX88_16780, IX88_18120.
Glutaminyl-tRNA <=> L-Glutamyl-tRNA(Gln). Glutaminyl-tRNA + L-Glutamate + Orthophosphate + ADP <=> L-Glutamyl-tRNA(Gln) + L-Glutamine + ATP + H2O (R03905, EC 6.3.5.7). Catalysed by aspartyl-tRNA(Asn)/glutamyl-tRNA(Gln) amidotransferase subunit A: IX88_17090; aspartyl-tRNA(Asn)/glutamyl-tRNA(Gln) amidotransferase subunit B: gatB (IX88_17095); aspartyl-tRNA(Asn)/glutamyl-tRNA(Gln) amidotransferase subunit C: IX88_17085.
3'-CMP <=> Cytidine. 3'-CMP + H2O <=> Cytidine + Orthophosphate (R02370, EC 3.1.3.6). Catalysed by 5'/3'-nucleotidase: IX88_15360.
3-Hydroxyisovaleryl-CoA <=> 3-Methylcrotonyl-CoA. 3-Hydroxyisovaleryl-CoA <=> 3-Methylcrotonyl-CoA + H2O (R04137, EC 4.2.1.17). Catalysed by enoyl-CoA hydratase: IX88_02835, IX88_08735; 3-hydroxyacyl-CoA dehydrogenase / enoyl-CoA hydratase / 3-hydroxybutyryl-CoA epimerase: IX88_17450; 3-hydroxyacyl-CoA dehydrogenase / enoyl-CoA hydratase / 3-hydroxybutyryl-CoA epimerase / enoyl-CoA isomerase: fadB.
2-Aminoethylphosphonate <=> Phosphonoacetaldehyde. 2-Aminoethylphosphonate + Pyruvate <=> Phosphonoacetaldehyde + L-Alanine (R04152, EC 2.6.1.37). Catalysed by 2-aminoethylphosphonate-pyruvate transaminase: IX88_08670.
(2S,3S)-3-Hydroxy-2-methylbutanoyl-CoA <=> 2-Methylacetoacetyl-CoA. (2S,3S)-3-Hydroxy-2-methylbutanoyl-CoA + NAD+ <=> 2-Methylacetoacetyl-CoA + NADH + H+ (R04203, EC 1.1.1.35). Catalysed by 3-hydroxyacyl-CoA dehydrogenase / enoyl-CoA hydratase / 3-hydroxybutyryl-CoA epimerase: IX88_17450; 3-hydroxyacyl-CoA dehydrogenase / enoyl-CoA hydratase / 3-hydroxybutyryl-CoA epimerase / enoyl-CoA isomerase: fadB.
(2S,3S)-3-Hydroxy-2-methylbutanoyl-CoA <=> 2-Methylbut-2-enoyl-CoA. (2S,3S)-3-Hydroxy-2-methylbutanoyl-CoA <=> 2-Methylbut-2-enoyl-CoA + H2O (R04204, EC 4.2.1.17). Catalysed by enoyl-CoA hydratase: IX88_02835, IX88_08735; 3-hydroxyacyl-CoA dehydrogenase / enoyl-CoA hydratase / 3-hydroxybutyryl-CoA epimerase: IX88_17450; 3-hydroxyacyl-CoA dehydrogenase / enoyl-CoA hydratase / 3-hydroxybutyryl-CoA epimerase / enoyl-CoA isomerase: fadB.
2-Methylbut-2-enoyl-CoA <=> (S)-2-Methylbutanoyl-CoA. (S)-2-Methylbutanoyl-CoA + Acceptor <=> 2-Methylbut-2-enoyl-CoA + Reduced acceptor (R03172, EC 1.3.8.1, 1.3.8.7). Catalysed by butyryl-CoA dehydrogenase: IX88_02830; acyl-CoA dehydrogenase: IX88_07790, IX88_10115, IX88_11540, IX88_18000.
O-1-Alk-1-enyl-2-acyl-sn-glycero-3-phosphoethanolamine <=> 1-Alkenyl-2-acylglycerol. O-1-Alk-1-enyl-2-acyl-sn-glycero-3-phosphoethanolamine + H2O <=> 1-Alkenyl-2-acylglycerol + Ethanolamine phosphate (R07381, EC 3.1.4.3). Catalysed by phospholipase C: IX88_02540, IX88_12760.
Phenylpropanoate <=> cis-3-(Carboxy-ethyl)-3,5-cyclo-hexadiene-1,2-diol. Phenylpropanoate + Oxygen + NADH + H+ <=> cis-3-(Carboxy-ethyl)-3,5-cyclo-hexadiene-1,2-diol + NAD+ (R06782, EC 1.14.12.19). Catalysed by 3-phenylpropionate/trans-cinnamate dioxygenase ferredoxin reductase component: IX88_06760.
L-Selenocystathionine <=> Selenohomocysteine. L-Selenocystathionine + H2O <=> Selenohomocysteine + Ammonia + Pyruvate (R04941, EC 4.4.1.13). Catalysed by cysteine-S-conjugate beta-lyase: IX88_00180.
Selenohomocysteine <=> L-Selenomethionine. Selenohomocysteine + 5-Methyltetrahydropteroyltri-L-glutamate <=> L-Selenomethionine + Tetrahydropteroyltri-L-glutamate (R09365, EC 2.1.1.13, 2.1.1.14). Catalysed by 5-methyltetrahydrofolate--homocysteine methyltransferase: IX88_06870; 5-methyltetrahydropteroyltriglutamate--homocysteine methyltransferase: IX88_05635.
L-Selenomethionine <=> Selenomethionyl-tRNA(Met). ATP + L-Selenomethionine + tRNA(Met) <=> AMP + Diphosphate + Selenomethionyl-tRNA(Met) (R04773, EC 6.1.1.10). Catalysed by methionyl-tRNA synthetase: metG (IX88_05885).
Guanosine 3'-phosphate <=> Guanosine. Guanosine 3'-phosphate + H2O <=> Guanosine + Orthophosphate (R02148, EC 3.1.3.6). Catalysed by 5'/3'-nucleotidase: IX88_15360.
trans-3-Chloroallyl aldehyde <=> trans-3-Chloro-2-propene-1-ol. trans-3-Chloro-2-propene-1-ol + NAD+ <=> trans-3-Chloroallyl aldehyde + NADH + H+ (R05233, EC 1.1.1.1). Catalysed by alcohol dehydrogenase: IX88_12750, IX88_16770; S-(hydroxymethyl)glutathione dehydrogenase / alcohol dehydrogenase: IX88_10825; alcohol dehydrogenase: IX88_13035.
cis-3-Chloroallyl aldehyde <=> cis-3-Chloro-2-propene-1-ol. cis-3-Chloro-2-propene-1-ol + NAD+ <=> cis-3-Chloroallyl aldehyde + NADH + H+ (R05234, EC 1.1.1.1). Catalysed by alcohol dehydrogenase: IX88_12750, IX88_16770; S-(hydroxymethyl)glutathione dehydrogenase / alcohol dehydrogenase: IX88_10825; alcohol dehydrogenase: IX88_13035.
Adipyl-CoA <=> 5-Carboxy-2-pentenoyl-CoA. Adipyl-CoA + FAD <=> 5-Carboxy-2-pentenoyl-CoA + FADH2 (R06943, EC 1.3.99.-). Catalysed by acyl-CoA dehydrogenase: IX88_08685, IX88_08740.
cis-2-Chloro-4-carboxymethylenebut-2-en-1,4-olide <=> 2-Chloromaleylacetate. cis-2-Chloro-4-carboxymethylenebut-2-en-1,4-olide + H2O <=> 2-Chloromaleylacetate (R05511, EC 3.1.1.45). Catalysed by carboxymethylenebutenolidase: IX88_10670.
D-Galactarate <=> 5-Dehydro-4-deoxy-D-glucarate. D-Galactarate <=> 5-Dehydro-4-deoxy-D-glucarate + H2O (R05608, EC 4.2.1.42). Catalysed by galactarate dehydratase: IX88_07740.
(R,R)-Tartaric acid <=> 2-Hydroxy-3-oxosuccinate. (R,R)-Tartaric acid + NAD+ <=> 2-Hydroxy-3-oxosuccinate + NADH + H+ (R06180, EC 1.1.1.93). Catalysed by tartrate dehydrogenase/decarboxylase / D-malate dehydrogenase: IX88_06235.
1-(1-Alkenyl)-sn-glycero-3-phosphoethanolamine <=> O-1-Alk-1-enyl-2-acyl-sn-glycero-3-phosphoethanolamine. O-1-Alk-1-enyl-2-acyl-sn-glycero-3-phosphoethanolamine + H2O <=> 1-(1-Alkenyl)-sn-glycero-3-phosphoethanolamine + Carboxylate (R07379, EC 3.1.1.4). Catalysed by phospholipase A1/A2: IX88_11770.
2-Fluorobenzoate <=> 2-Fluorocyclohexadiene-cis,cis-1,2-diol-1-carboxylate. 2-Fluorobenzoate + NADH + H+ + Oxygen <=> 2-Fluorocyclohexadiene-cis,cis-1,2-diol-1-carboxylate + NAD+ (R08100, EC 1.14.12.10). Catalysed by benzoate/toluate 1,2-dioxygenase subunit alpha: IX88_08145; benzoate/toluate 1,2-dioxygenase subunit beta: IX88_08140; benzoate/toluate 1,2-dioxygenase reductase component: IX88_08135.
3-Fluorobenzoate <=> 5-Fluorocyclohexadiene-cis,cis-1,2-diol-1-carboxylate. 3-Fluorobenzoate + NADH + H+ + Oxygen <=> 5-Fluorocyclohexadiene-cis,cis-1,2-diol-1-carboxylate + NAD+ (R08109, EC 1.14.12.10). Catalysed by benzoate/toluate 1,2-dioxygenase subunit alpha: IX88_08145; benzoate/toluate 1,2-dioxygenase subunit beta: IX88_08140; benzoate/toluate 1,2-dioxygenase reductase component: IX88_08135.
5-Fluorocyclohexadiene-cis,cis-1,2-diol-1-carboxylate <=> 4-Fluorocatechol. 5-Fluorocyclohexadiene-cis,cis-1,2-diol-1-carboxylate + NAD+ <=> 4-Fluorocatechol + NADH + CO2 + H+ (R08112, EC 1.3.1.25). Catalysed by dihydroxycyclohexadiene carboxylate dehydrogenase: IX88_08130.
4-Fluorocatechol <=> 3-Fluoro-cis,cis-muconate. 4-Fluorocatechol + Oxygen <=> 3-Fluoro-cis,cis-muconate (R08115, EC 1.13.11.1). Catalysed by catechol 1,2-dioxygenase: IX88_11410.
3-Fluoro-cis,cis-muconate <=> 4-Fluoromuconolactone (R08116, EC 5.5.1.1). Catalysed by muconate cycloisomerase: IX88_11400.
4-Fluoromuconolactone <=> 2-Maleylacetate. 4-Fluoromuconolactone + H2O <=> 2-Maleylacetate + Hydrofluoric acid (R08121, EC 3.1.1.45). Catalysed by carboxymethylenebutenolidase: IX88_10670.
4-Fluorobenzoate <=> 4-Fluorocyclohexadiene-cis,cis-1,2-diol-1-carboxylate. 4-Fluorobenzoate + NADH + H+ + Oxygen <=> 4-Fluorocyclohexadiene-cis,cis-1,2-diol-1-carboxylate + NAD+ (R08110, EC 1.14.12.10). Catalysed by benzoate/toluate 1,2-dioxygenase subunit alpha: IX88_08145; benzoate/toluate 1,2-dioxygenase subunit beta: IX88_08140; benzoate/toluate 1,2-dioxygenase reductase component: IX88_08135.
4-Fluorocyclohexadiene-cis,cis-1,2-diol-1-carboxylate <=> 4-Fluorocatechol. 4-Fluorocyclohexadiene-cis,cis-1,2-diol-1-carboxylate + NAD+ <=> 4-Fluorocatechol + NADH + CO2 + H+ (R08113, EC 1.3.1.25). Catalysed by dihydroxycyclohexadiene carboxylate dehydrogenase: IX88_08130.
FADH2 <=> FAD. FADH2 + NAD+ <=> FAD + NADH + H+ (R09748, EC 1.5.1.36). Catalysed by 4-hydroxyphenylacetate 3-hydroxylase, reductase component: IX88_11460.
Reduced riboflavin <=> Riboflavin. Reduced riboflavin + NAD+ <=> Riboflavin + NADH + H+ (R09750, EC 1.5.1.36). Catalysed by 4-hydroxyphenylacetate 3-hydroxylase, reductase component: IX88_11460.
L-Allothreonine <=> L-2-Amino-3-oxobutanoic acid. L-Allothreonine + NADP+ <=> L-2-Amino-3-oxobutanoic acid + NADPH + H+ (R10851, EC 1.1.1.381). Catalysed by 3-hydroxy acid dehydrogenase / malonic semialdehyde reductase: IX88_15770.
(S)-2-Aminobutanoate <=> 2-Oxobutanoate. (S)-2-Aminobutanoate + 2-Oxoglutarate <=> 2-Oxobutanoate + L-Glutamate (R10991, EC 2.6.1.42). Catalysed by branched-chain amino acid aminotransferase: IX88_17700.
(S)-2-Aminobutanoate <=> gamma-L-Glutamyl-L-2-aminobutyrate. ATP + L-Glutamate + (S)-2-Aminobutanoate <=> ADP + Orthophosphate + gamma-L-Glutamyl-L-2-aminobutyrate (R10993, EC 6.3.2.2). Catalysed by glutamate---cysteine ligase: IX88_01655.
gamma-L-Glutamyl-L-2-aminobutyrate <=> Ophthalmate. ATP + gamma-L-Glutamyl-L-2-aminobutyrate + Glycine <=> ADP + Orthophosphate + Ophthalmate (R10994, EC 6.3.2.3). Catalysed by glutathione synthase: IX88_01470.
H. pylori KDO2-lipid IVA <=> Stearoyl-KDO2-lipid IVA. Octadecanoyl-[acyl-carrier protein] + H. pylori KDO2-lipid IVA <=> Stearoyl-KDO2-lipid IVA + Acyl-carrier protein (R12193, EC 2.3.1.-). Catalysed by Kdo2-lipid IVA lauroyltransferase/acyltransferase: IX88_04450, IX88_08410, IX88_16075.
2-Aminoethylphosphonate <=> Phosphonoacetaldehyde. 2-Aminoethylphosphonate + Oxygen + H2O <=> Phosphonoacetaldehyde + Ammonia + Hydrogen peroxide (R13389, EC 1.5.3.27). Catalysed by 2-(methylaminoethyl)phosphonate oxidase: IX88_08665.
Acyl-[acyl-carrier protein] + Malonyl-[acyl-carrier protein] <=> 3-Oxoacyl-[acyl-carrier protein] + CO2 + Acyl-carrier protein (R02768, EC 2.3.1.41). Catalysed by 3-oxoacyl-[acyl-carrier-protein] synthase I: IX88_06295.

[Other genes on the map]
IX88_11815: membrane protein [K00424; EC 7.1.1.7]
IX88_13605: stearoyl-CoA 9-desaturase [K00507; EC 1.14.19.1]
IX88_17580: acyl-CoA desaturase [K00507; EC 1.14.19.1]
IX88_03040: ATP synthase F0F1 subunit A [K02108]
IX88_03050: ATP synthase subunit B [K02109]
IX88_03045: ATP synthase subunit C [K02110]
IX88_03060: ATP F0F1 synthase subunit alpha [K02111; EC 7.1.2.2, 7.2.2.1]
IX88_03070: ATP synthase F0F1 subunit beta [K02112; EC 7.1.2.2, 7.2.2.1]
IX88_03055: ATP synthase F0F1 subunit delta [K02113]
IX88_03075: ATP synthase F0F1 subunit epsilon [K02114]
IX88_03065: ATP F0F1 synthase subunit gamma [K02115]
IX88_13390: cytochrome o ubiquinol oxidase subunit III [K02299]
IX88_13395: cytochrome o ubiquinol oxidase subunit IV [K02300]
IX88_00770: peptide ABC transporter permease [K03587; EC 3.4.16.4]
IX88_06960: peptidoglycan transglycosylase [K03814; EC 2.4.99.28]
IX88_07830: Rieske (2Fe-2S) protein [K03862; EC 1.14.13.82]
IX88_07825: Vanillate O-demethylase oxidoreductase [K03863]
IX88_11325: pyridine nucleotide-disulfide oxidoreductase [K03885; EC 1.6.5.9]
IX88_15615: NADH dehydrogenase [K03885; EC 1.6.5.9]
IX88_14415: penicillin-binding protein [K05365; EC 2.4.99.28, 3.4.16.4]
IX88_00740: penicillin-binding protein [K05366; EC 2.4.99.28, 3.4.16.4]
IX88_07120: penicillin-binding protein [K05515; EC 3.4.16.4]
IX88_15375: D-alanyl-D-alanine carboxypeptidase [K07258; EC 3.4.16.4]
IX88_15610: D-alanyl-D-alanine carboxypeptidase [K07258; EC 3.4.16.4]
IX88_02525: fatty acid desaturase [K22769; EC 1.14.19.-]
IX88_15485: acyl-CoA desaturase [K22769; EC 1.14.19.-]
IX88_02520: oxidoreductase [K22770]
IX88_15490: oxidoreductase [K22770]

[Modules complete in this genome]
Valine/isoleucine biosynthesis, pyruvate => valine / 2-oxobutanoate => isoleucine (M00019)
Serine biosynthesis, glycerate-3P => serine (M00020)
Cysteine biosynthesis, serine => cysteine (M00021)
Shikimate pathway, phosphoenolpyruvate + erythrose-4P => chorismate (M00022)
Tryptophan biosynthesis, chorismate => tryptophan (M00023)
Phenylalanine biosynthesis, chorismate => phenylpyruvate => phenylalanine (M00024)
Tetrahydrofolate biosynthesis, GTP => THF (M00126)
Histidine biosynthesis, PRPP => histidine (M00026)
Ornithine biosynthesis, glutamate => ornithine (M00028)
De novo purine biosynthesis, PRPP + glutamine => IMP (M00048)
Adenine ribonucleotide biosynthesis, IMP => ADP,ATP (M00049)
Guanine ribonucleotide biosynthesis, IMP => GDP,GTP (M00050)
Pyrimidine ribonucleotide biosynthesis, UMP => UDP/UTP,CDP/CTP (M00052)
Deoxyribonucleotide biosynthesis, ADP/GDP/CDP/UDP => dATP/dGTP/dCTP/dUTP (M00053)
Tyrosine biosynthesis, chorismate => arogenate => tyrosine (M00040)
beta-Oxidation, acyl-CoA synthesis (M00086)
CMP-KDO biosynthesis, ribulose-5P => CMP-KDO (M00063)
Cytochrome bd ubiquinol oxidase (M00153)
Histidine degradation, histidine => N-formiminoglutamate => glutamate (M00045)
NADH:quinone oxidoreductase, prokaryotes (M00144)
Succinate dehydrogenase, prokaryotes (M00149)
Citrate cycle, first carbon oxidation, oxaloacetate => 2-oxoglutarate (M00010)
Citrate cycle, second carbon oxidation, 2-oxoglutarate => oxaloacetate (M00011)
Glyoxylate cycle (M00012)
Gluconeogenesis, oxaloacetate => fructose-6P (M00003)
PRPP biosynthesis, ribose-5P => PRPP (M00005)
Glutathione biosynthesis, glutamate => glutathione (M00118)
Pentose phosphate pathway, non-oxidative phase, fructose-6P => ribose-5P (M00007)
Citrate cycle (TCA cycle, Krebs cycle) (M00009)
Proline biosynthesis, glutamate => proline (M00015)
Lysine biosynthesis, succinyl-DAP pathway, aspartate => lysine (M00016)
Threonine biosynthesis, aspartate => homoserine => threonine (M00018)
Coenzyme A biosynthesis, pantothenate => CoA (M00120)
Heme biosynthesis, plants and bacteria, glutamate => heme (M00121)
Biotin biosynthesis, pimeloyl-ACP/CoA => biotin (M00123)
Purine degradation, xanthine => urea (M00546)
Betaine biosynthesis, choline => betaine (M00555)
Cytochrome o ubiquinol oxidase (M00417)
Benzoate degradation, benzoate => catechol / methylbenzoate => methylcatechol (M00551)
Anthranilate degradation, anthranilate => catechol (M00637)
Catechol ortho-cleavage, catechol => 3-oxoadipate (M00568)
Isoleucine biosynthesis, threonine => 2-oxobutanoate => isoleucine (M00570)
Pimeloyl-ACP biosynthesis, BioC-BioH pathway, malonyl-ACP => pimeloyl-ACP (M00572)
F-type ATPase, prokaryotes and chloroplasts (M00157)
Phosphate acetyltransferase-acetate kinase pathway, acetyl-CoA => acetate (M00579)
Leucine biosynthesis, 2-oxoisovalerate => 2-oxoisocaproate (M00432)
Fatty acid biosynthesis, elongation (M00083)
CAM (Crassulacean acid metabolism), dark (M00168)
Pyruvate oxidation, pyruvate => acetyl-CoA (M00307)
beta-Oxidation (M00087)
Phosphatidylethanolamine (PE) biosynthesis, PA => PS => PE (M00093)
Arginine biosynthesis, ornithine => arginine (M00844)
Siroheme biosynthesis, glutamyl-tRNA => siroheme (M00846)
Arginine succinyltransferase pathway, arginine => glutamate (M00879)
Lipoic acid biosynthesis, plants and bacteria, octanoyl-ACP => dihydrolipoyl-E2/H (M00881)
Pyrimidine deoxyribonucleotide biosynthesis, UDP => dTTP (M00938)
Proline degradation, proline => glutamate (M00970)
Guanine ribonucleotide degradation, GMP => Urate (M00959)
UDP-GlcNAc biosynthesis, prokaryotes, Fru-6P => UDP-GlcNAc (M00909)
Adenine ribonucleotide degradation, AMP => Urate (M00958)
Thiamine salvage pathway, HMP/HET => TMP (M00899)
UDP-MurNAc biosynthesis, Fru-6P => UDP-MurNAc (M00995)
PreQ1 biosynthesis, GTP => 7-Aminomethyl-7-deazaguanine (M00988)
UDP-MurNAc biosynthesis, anhMurNAc => UDP-MurNAc (M00996)
Methylcitrate cycle (M00982)
